A KEGG organism pathway
Organism: Bartonella heixiaziensis (Prokaryotes > Bacteria > Alphaproteobacteria > Bartonella)
Derived from the reference map by orthology, which does not show that the pathway is active here.
Only part of this genome's gene assignments is listed here. (part 1 of 2)

Reaction sequence 1 (genes listed for only part of it)
1) 5-Phospho-alpha-D-ribose 1-diphosphate + L-Glutamine <=> 5-Phosphoribosylamine. 5-Phosphoribosylamine + Diphosphate + L-Glutamate <=> L-Glutamine + 5-Phospho-alpha-D-ribose 1-diphosphate + H2O (R01072, EC 2.4.2.14). Catalysed by amidophosphoribosyltransferase: purF (ACRPOS_002045).
2) 5-Phosphoribosylamine <=> 5'-Phosphoribosylglycinamide. Reaction R04144.
3) 5'-Phosphoribosylglycinamide <=> 5'-Phosphoribosyl-N-formylglycinamide. Reaction R04325 or R06974.
4) 5'-Phosphoribosyl-N-formylglycinamide <=> 2-(Formamido)-N1-(5'-phosphoribosyl)acetamidine. ATP + 5'-Phosphoribosyl-N-formylglycinamide + L-Glutamine + H2O <=> ADP + Orthophosphate + 2-(Formamido)-N1-(5'-phosphoribosyl)acetamidine + L-Glutamate (R04463, EC 6.3.5.3). Catalysed by phosphoribosylformylglycinamidine synthase subunit PurL: purL (ACRPOS_003130).
5) 2-(Formamido)-N1-(5'-phosphoribosyl)acetamidine <=> Aminoimidazole ribotide. ATP + 2-(Formamido)-N1-(5'-phosphoribosyl)acetamidine <=> ADP + Orthophosphate + Aminoimidazole ribotide (R04208, EC 6.3.3.1). Catalysed by phosphoribosylformylglycinamidine cyclo-ligase: purM (ACRPOS_003190).
6) Aminoimidazole ribotide <=> 5-Carboxyamino-1-(5-phospho-D-ribosyl)imidazole. Reaction R07404.
7) 5-Carboxyamino-1-(5-phospho-D-ribosyl)imidazole <=> 1-(5-Phospho-D-ribosyl)-5-amino-4-imidazolecarboxylate. Reaction R07405.
8) 1-(5-Phospho-D-ribosyl)-5-amino-4-imidazolecarboxylate <=> 1-(5'-Phosphoribosyl)-5-amino-4-(N-succinocarboxamide)-imidazole. Reaction R04591.
9) 1-(5'-Phosphoribosyl)-5-amino-4-(N-succinocarboxamide)-imidazole <=> 1-(5'-Phosphoribosyl)-5-amino-4-imidazolecarboxamide. 1-(5'-Phosphoribosyl)-5-amino-4-(N-succinocarboxamide)-imidazole <=> Fumarate + 1-(5'-Phosphoribosyl)-5-amino-4-imidazolecarboxamide (R04559, EC 4.3.2.2). Catalysed by adenylosuccinate lyase: purB (ACRPOS_003155).
10) 1-(5'-Phosphoribosyl)-5-amino-4-imidazolecarboxamide <=> 1-(5'-Phosphoribosyl)-5-formamido-4-imidazolecarboxamide. 10-Formyltetrahydrofolate + 1-(5'-Phosphoribosyl)-5-amino-4-imidazolecarboxamide <=> Tetrahydrofolate + 1-(5'-Phosphoribosyl)-5-formamido-4-imidazolecarboxamide (R04560, EC 2.1.2.3). Catalysed by phosphoribosylaminoimidazolecarboxamide formyltransferase / IMP cyclohydrolase: purH (ACRPOS_008205).
11) 1-(5'-Phosphoribosyl)-5-formamido-4-imidazolecarboxamide <=> IMP. IMP + H2O <=> 1-(5'-Phosphoribosyl)-5-formamido-4-imidazolecarboxamide (R01127, EC 3.5.4.10). Catalysed by phosphoribosylaminoimidazolecarboxamide formyltransferase / IMP cyclohydrolase: purH.

Reaction sequence 2 (genes listed for only part of it)
1) D-Fructose 6-phosphate <=> D-Glucosamine 6-phosphate. L-Glutamine + D-Fructose 6-phosphate <=> L-Glutamate + D-Glucosamine 6-phosphate (R00768, EC 2.6.1.16). Catalysed by glutamine---fructose-6-phosphate transaminase (isomerizing): glmS (ACRPOS_004395).
2) D-Glucosamine 6-phosphate <=> alpha-D-Glucosamine 1-phosphate. Reaction R02060.
3) alpha-D-Glucosamine 1-phosphate <=> N-Acetyl-alpha-D-glucosamine 1-phosphate. Acetyl-CoA + alpha-D-Glucosamine 1-phosphate <=> CoA + N-Acetyl-alpha-D-glucosamine 1-phosphate (R05332, EC 2.3.1.157). Catalysed by bifunctional UDP-N-acetylglucosamine pyrophosphorylase / glucosamine-1-phosphate N-acetyltransferase: glmU (ACRPOS_004400).
4) N-Acetyl-alpha-D-glucosamine 1-phosphate <=> UDP-N-acetyl-alpha-D-glucosamine. UTP + N-Acetyl-alpha-D-glucosamine 1-phosphate <=> Diphosphate + UDP-N-acetyl-alpha-D-glucosamine (R00416, EC 2.7.7.23). Catalysed by bifunctional UDP-N-acetylglucosamine pyrophosphorylase / glucosamine-1-phosphate N-acetyltransferase: glmU.
5) UDP-N-acetyl-alpha-D-glucosamine <=> UDP-N-acetyl-3-(1-carboxyvinyl)-D-glucosamine. Phosphoenolpyruvate + UDP-N-acetyl-alpha-D-glucosamine <=> UDP-N-acetyl-3-(1-carboxyvinyl)-D-glucosamine + Orthophosphate (R00660, EC 2.5.1.7). Catalysed by UDP-N-acetylglucosamine 1-carboxyvinyltransferase: murA (ACRPOS_007205).
6) UDP-N-acetyl-3-(1-carboxyvinyl)-D-glucosamine <=> UDP-N-acetylmuramate. Reaction R03191 or R03192.

Reaction sequence 3 (genes listed for only part of it)
1) UDP-N-acetyl-alpha-D-glucosamine <=> UDP-3-O-(3-hydroxytetradecanoyl)-N-acetylglucosamine. (3R)-3-Hydroxytetradecanoyl-[acyl-carrier protein] + UDP-N-acetyl-alpha-D-glucosamine <=> Acyl-carrier protein + UDP-3-O-(3-hydroxytetradecanoyl)-N-acetylglucosamine (R04567, EC 2.3.1.129). Catalysed by UDP-N-acetylglucosamine acyltransferase: lpxA (ACRPOS_002585).
2) UDP-3-O-(3-hydroxytetradecanoyl)-N-acetylglucosamine <=> UDP-3-O-(3-hydroxytetradecanoyl)-D-glucosamine. UDP-3-O-(3-hydroxytetradecanoyl)-N-acetylglucosamine + H2O <=> UDP-3-O-(3-hydroxytetradecanoyl)-D-glucosamine + Acetate (R04587, EC 3.5.1.108). Catalysed by UDP-3-O-[3-hydroxymyristoyl] N-acetylglucosamine deacetylase: lpxC (ACRPOS_005270).
3) UDP-3-O-(3-hydroxytetradecanoyl)-D-glucosamine <=> UDP-2,3-bis(3-hydroxytetradecanoyl)glucosamine. Reaction R04550.
4) UDP-2,3-bis(3-hydroxytetradecanoyl)glucosamine <=> Lipid X. Reaction R04549.
5) UDP-2,3-bis(3-hydroxytetradecanoyl)glucosamine + Lipid X <=> Lipid A disaccharide. UDP-2,3-bis(3-hydroxytetradecanoyl)glucosamine + Lipid X <=> UDP + Lipid A disaccharide (R04606, EC 2.4.1.182). Catalysed by lipid-A-disaccharide synthase: lpxB (ACRPOS_002595).
6) Lipid A disaccharide <=> 2,3,2'3'-Tetrakis(3-hydroxytetradecanoyl)-D-glucosaminyl-1,6-beta-D-glucosamine 1,4'-bisphosphate. ATP + Lipid A disaccharide <=> ADP + 2,3,2'3'-Tetrakis(3-hydroxytetradecanoyl)-D-glucosaminyl-1,6-beta-D-glucosamine 1,4'-bisphosphate (R04657, EC 2.7.1.130). Catalysed by tetraacyldisaccharide 4'-kinase: lpxK (ACRPOS_000785).
7) 2,3,2'3'-Tetrakis(3-hydroxytetradecanoyl)-D-glucosaminyl-1,6-beta-D-glucosamine 1,4'-bisphosphate <=> 3-Deoxy-D-manno-octulosonyl-lipid IV(A). 2,3,2'3'-Tetrakis(3-hydroxytetradecanoyl)-D-glucosaminyl-1,6-beta-D-glucosamine 1,4'-bisphosphate + CMP-3-deoxy-D-manno-octulosonate <=> 3-Deoxy-D-manno-octulosonyl-lipid IV(A) + CMP (R04658, EC 2.4.99.12). Catalysed by 3-deoxy-D-manno-octulosonic-acid transferase: waaA (ACRPOS_000780).
8) 3-Deoxy-D-manno-octulosonyl-lipid IV(A) <=> KDO2-lipid IVA. 3-Deoxy-D-manno-octulosonyl-lipid IV(A) + CMP-3-deoxy-D-manno-octulosonate <=> KDO2-lipid IVA + CMP (R05074, EC 2.4.99.13). Catalysed by 3-deoxy-D-manno-octulosonic-acid transferase: waaA.
9) KDO2-lipid IVA <=> Lauroyl-KDO2-lipid IV(A). Reaction R05146.
10) Lauroyl-KDO2-lipid IV(A) <=> KDO2-lipid A. Reaction R05075.

Reaction sequence 4 (genes listed for only part of it)
1) Glycerone phosphate <=> D-Glyceraldehyde 3-phosphate. D-Glyceraldehyde 3-phosphate <=> Glycerone phosphate (R01015, EC 5.3.1.1). Catalysed by triosephosphate isomerase (TIM): tpiA (ACRPOS_002260).
2) D-Glyceraldehyde 3-phosphate <=> 3-Phospho-D-glyceroyl phosphate. D-Glyceraldehyde 3-phosphate + Orthophosphate + NAD+ <=> 3-Phospho-D-glyceroyl phosphate + NADH + H+ (R01061, EC 1.2.1.12). Catalysed by glyceraldehyde 3-phosphate dehydrogenase (phosphorylating): gap (ACRPOS_007750).
3) 3-Phospho-D-glyceroyl phosphate <=> 3-Phospho-D-glycerate. Reaction R01512.
4) 3-Phospho-D-glycerate <=> 2-Phospho-D-glycerate. 2-Phospho-D-glycerate <=> 3-Phospho-D-glycerate (R01518, EC 5.4.2.11). Catalysed by 2,3-bisphosphoglycerate-dependent phosphoglycerate mutase: ACRPOS_005905.
5) 2-Phospho-D-glycerate <=> Phosphoenolpyruvate. Reaction R00658.
6) Phosphoenolpyruvate <=> Pyruvate. ATP + Pyruvate <=> ADP + Phosphoenolpyruvate (R00200, EC 2.7.1.40). Catalysed by pyruvate kinase: pyk (ACRPOS_007800).

Reaction sequence 5 (genes listed for only part of it)
1) Glycine + Lipoylprotein <=> [Protein]-S8-aminomethyldihydrolipoyllysine + CO2. Reaction R03425.
2) [Protein]-S8-aminomethyldihydrolipoyllysine + Tetrahydrofolate <=> Dihydrolipoylprotein + 5,10-Methylenetetrahydrofolate + Ammonia (R04125, EC 2.1.2.10). Catalysed by glycine cleavage system T protein (aminomethyltransferase): gcvT (ACRPOS_006380).
3) Dihydrolipoylprotein <=> Lipoylprotein. Dihydrolipoylprotein + NAD+ <=> Lipoylprotein + NADH + H+ (R03815, EC 1.8.1.4). Catalysed by dihydrolipoyl dehydrogenase: lpdA (ACRPOS_002315), lpdA (ACRPOS_008475).
4) From the substrate of step 2: Glycine + Tetrahydrofolate <=> Ammonia + 5,10-Methylenetetrahydrofolate. Glycine + Tetrahydrofolate + NAD+ <=> 5,10-Methylenetetrahydrofolate + Ammonia + CO2 + NADH + H+ (R01221, EC 1.4.1.27). Catalysed by dihydrolipoyl dehydrogenase: lpdA; glycine cleavage system T protein (aminomethyltransferase): gcvT.

Reaction sequence 6 (genes listed for only part of it)
1) L-Methionine <=> S-Adenosyl-L-methionine. Orthophosphate + Diphosphate + S-Adenosyl-L-methionine <=> ATP + L-Methionine + H2O (R00177, EC 2.5.1.6). Catalysed by S-adenosylmethionine synthetase: metK (ACRPOS_000540).
2) S-Adenosyl-L-methionine <=> S-Adenosyl-L-homocysteine. Reaction R04858.
3) S-Adenosyl-L-homocysteine <=> L-Homocysteine. S-Adenosyl-L-homocysteine + H2O <=> Adenosine + L-Homocysteine (R00192, EC 3.13.2.1). Catalysed by adenosylhomocysteinase: ahcY (ACRPOS_008740).
4) L-Serine + L-Homocysteine <=> L-Cystathionine. Reaction R01290.

Reaction sequence 7 (genes listed for only part of it)
1) beta-D-Glucose 6-phosphate <=> D-Glucono-1,5-lactone 6-phosphate. beta-D-Glucose 6-phosphate + NADP+ <=> D-Glucono-1,5-lactone 6-phosphate + NADPH + H+ (R02736, EC 1.1.1.363, 1.1.1.49). Catalysed by glucose-6-phosphate 1-dehydrogenase: zwf (ACRPOS_001325).
2) D-Glucono-1,5-lactone 6-phosphate <=> 6-Phospho-D-gluconate. Reaction R02035.
3) 6-Phospho-D-gluconate <=> 2-Dehydro-3-deoxy-6-phospho-D-gluconate. 6-Phospho-D-gluconate <=> 2-Dehydro-3-deoxy-6-phospho-D-gluconate + H2O (R02036, EC 4.2.1.12). Catalysed by phosphogluconate dehydratase: edd (ACRPOS_001335).
4) 2-Dehydro-3-deoxy-6-phospho-D-gluconate <=> D-Glyceraldehyde 3-phosphate + Pyruvate. Reaction R05605.

Further reactions
- Acetyl-[acyl-carrier protein] + Malonyl-[acyl-carrier protein] <=> Acetoacetyl-[acp]. Acetyl-[acyl-carrier protein] + Malonyl-[acyl-carrier protein] <=> Acetoacetyl-[acp] + CO2 + Acyl-carrier protein (R04355, EC 2.3.1.41). Catalysed by 3-oxoacyl-[acyl-carrier-protein] synthase I: fabB (ACRPOS_000055).
- (3R)-3-Hydroxybutanoyl-[acyl-carrier protein] <=> But-2-enoyl-[acyl-carrier protein]. (3R)-3-Hydroxybutanoyl-[acyl-carrier protein] <=> But-2-enoyl-[acyl-carrier protein] + H2O (R04428, EC 4.2.1.59). Catalysed by 3-hydroxyacyl-[acyl-carrier protein] dehydratase / trans-2-decenoyl-[acyl-carrier protein] isomerase: fabA (ACRPOS_000060).
- But-2-enoyl-[acyl-carrier protein] <=> Butyryl-[acp]. Butyryl-[acp] + NAD+ <=> But-2-enoyl-[acyl-carrier protein] + NADH + H+ (R04429, EC 1.3.1.9). Catalysed by enoyl-[acyl-carrier protein] reductase I: fabI (ACRPOS_000050), fabI (ACRPOS_001520).
- But-2-enoyl-[acyl-carrier protein] <=> Butyryl-[acp]. Butyryl-[acp] + NADP+ <=> But-2-enoyl-[acyl-carrier protein] + NADPH + H+ (R04430, EC 1.3.1.10). Catalysed by enoyl-[acyl-carrier protein] reductase I: fabI.
- Butyryl-[acp] + Malonyl-[acyl-carrier protein] <=> 3-Oxohexanoyl-[acp]. Butyryl-[acp] + Malonyl-[acyl-carrier protein] <=> 3-Oxohexanoyl-[acp] + CO2 + Acyl-carrier protein (R04952, EC 2.3.1.41). Catalysed by 3-oxoacyl-[acyl-carrier-protein] synthase I: fabB.
- (3R)-3-Hydroxyhexanoyl-[acyl-carrier protein] <=> trans-Hex-2-enoyl-[acp]. (3R)-3-Hydroxyhexanoyl-[acyl-carrier protein] <=> trans-Hex-2-enoyl-[acp] + H2O (R04954, EC 4.2.1.59). Catalysed by 3-hydroxyacyl-[acyl-carrier protein] dehydratase / trans-2-decenoyl-[acyl-carrier protein] isomerase: fabA.
- trans-Hex-2-enoyl-[acp] <=> Hexanoyl-[acp]. Hexanoyl-[acp] + NAD+ <=> trans-Hex-2-enoyl-[acp] + NADH + H+ (R04955, EC 1.3.1.9). Catalysed by enoyl-[acyl-carrier protein] reductase I: fabI.
- trans-Hex-2-enoyl-[acp] <=> Hexanoyl-[acp]. Hexanoyl-[acp] + NADP+ <=> trans-Hex-2-enoyl-[acp] + NADPH + H+ (R04956, EC 1.3.1.10). Catalysed by enoyl-[acyl-carrier protein] reductase I: fabI.
- Hexanoyl-[acp] + Malonyl-[acyl-carrier protein] <=> 3-Oxooctanoyl-[acp]. Hexanoyl-[acp] + Malonyl-[acyl-carrier protein] <=> 3-Oxooctanoyl-[acp] + CO2 + Acyl-carrier protein (R04957, EC 2.3.1.41). Catalysed by 3-oxoacyl-[acyl-carrier-protein] synthase I: fabB.
- (3R)-3-Hydroxyoctanoyl-[acyl-carrier protein] <=> trans-Oct-2-enoyl-[acp]. (3R)-3-Hydroxyoctanoyl-[acyl-carrier protein] <=> trans-Oct-2-enoyl-[acp] + H2O (R04537, EC 4.2.1.59). Catalysed by 3-hydroxyacyl-[acyl-carrier protein] dehydratase / trans-2-decenoyl-[acyl-carrier protein] isomerase: fabA.
- trans-Oct-2-enoyl-[acp] <=> Octanoyl-[acp]. Octanoyl-[acp] + NAD+ <=> trans-Oct-2-enoyl-[acp] + NADH + H+ (R04958, EC 1.3.1.9). Catalysed by enoyl-[acyl-carrier protein] reductase I: fabI.
- trans-Oct-2-enoyl-[acp] <=> Octanoyl-[acp]. Octanoyl-[acp] + NADP+ <=> trans-Oct-2-enoyl-[acp] + NADPH + H+ (R04959, EC 1.3.1.10). Catalysed by enoyl-[acyl-carrier protein] reductase I: fabI.
- Octanoyl-[acp] + Malonyl-[acyl-carrier protein] <=> 3-Oxodecanoyl-[acp]. Octanoyl-[acp] + Malonyl-[acyl-carrier protein] <=> 3-Oxodecanoyl-[acp] + CO2 + Acyl-carrier protein (R04960, EC 2.3.1.41). Catalysed by 3-oxoacyl-[acyl-carrier-protein] synthase I: fabB.
- (3R)-3-Hydroxydecanoyl-[acyl-carrier protein] <=> trans-Dec-2-enoyl-[acp]. (3R)-3-Hydroxydecanoyl-[acyl-carrier protein] <=> trans-Dec-2-enoyl-[acp] + H2O (R04535, EC 4.2.1.59). Catalysed by 3-hydroxyacyl-[acyl-carrier protein] dehydratase / trans-2-decenoyl-[acyl-carrier protein] isomerase: fabA.
- trans-Dec-2-enoyl-[acp] <=> Decanoyl-[acp]. Decanoyl-[acp] + NAD+ <=> trans-Dec-2-enoyl-[acp] + NADH + H+ (R04961, EC 1.3.1.9). Catalysed by enoyl-[acyl-carrier protein] reductase I: fabI.
- trans-Dec-2-enoyl-[acp] <=> Decanoyl-[acp]. Decanoyl-[acp] + NADP+ <=> trans-Dec-2-enoyl-[acp] + NADPH + H+ (R04962, EC 1.3.1.10). Catalysed by enoyl-[acyl-carrier protein] reductase I: fabI.
- Decanoyl-[acp] + Malonyl-[acyl-carrier protein] <=> 3-Oxododecanoyl-[acp]. Decanoyl-[acp] + Malonyl-[acyl-carrier protein] <=> 3-Oxododecanoyl-[acp] + CO2 + Acyl-carrier protein (R04963, EC 2.3.1.41). Catalysed by 3-oxoacyl-[acyl-carrier-protein] synthase I: fabB.
- (3R)-3-Hydroxydodecanoyl-[acyl-carrier protein] <=> trans-Dodec-2-enoyl-[acp]. (3R)-3-Hydroxydodecanoyl-[acyl-carrier protein] <=> trans-Dodec-2-enoyl-[acp] + H2O (R04965, EC 4.2.1.59). Catalysed by 3-hydroxyacyl-[acyl-carrier protein] dehydratase / trans-2-decenoyl-[acyl-carrier protein] isomerase: fabA.
- trans-Dodec-2-enoyl-[acp] <=> Dodecanoyl-[acyl-carrier protein]. Dodecanoyl-[acyl-carrier protein] + NAD+ <=> trans-Dodec-2-enoyl-[acp] + NADH + H+ (R04724, EC 1.3.1.9). Catalysed by enoyl-[acyl-carrier protein] reductase I: fabI.
- trans-Dodec-2-enoyl-[acp] <=> Dodecanoyl-[acyl-carrier protein]. Dodecanoyl-[acyl-carrier protein] + NADP+ <=> trans-Dodec-2-enoyl-[acp] + NADPH + H+ (R04725, EC 1.3.1.10). Catalysed by enoyl-[acyl-carrier protein] reductase I: fabI.
- Dodecanoyl-[acyl-carrier protein] + Malonyl-[acyl-carrier protein] <=> 3-Oxotetradecanoyl-[acp]. Dodecanoyl-[acyl-carrier protein] + Malonyl-[acyl-carrier protein] <=> 3-Oxotetradecanoyl-[acp] + CO2 + Acyl-carrier protein (R04726, EC 2.3.1.41). Catalysed by 3-oxoacyl-[acyl-carrier-protein] synthase I: fabB.
- (3R)-3-Hydroxytetradecanoyl-[acyl-carrier protein] <=> trans-Tetradec-2-enoyl-[acp]. (3R)-3-Hydroxytetradecanoyl-[acyl-carrier protein] <=> trans-Tetradec-2-enoyl-[acp] + H2O (R04568, EC 4.2.1.59). Catalysed by 3-hydroxyacyl-[acyl-carrier protein] dehydratase / trans-2-decenoyl-[acyl-carrier protein] isomerase: fabA.
- trans-Tetradec-2-enoyl-[acp] <=> Tetradecanoyl-[acp]. Tetradecanoyl-[acp] + NAD+ <=> trans-Tetradec-2-enoyl-[acp] + NADH + H+ (R04966, EC 1.3.1.9). Catalysed by enoyl-[acyl-carrier protein] reductase I: fabI.
- trans-Tetradec-2-enoyl-[acp] <=> Tetradecanoyl-[acp]. Tetradecanoyl-[acp] + NADP+ <=> trans-Tetradec-2-enoyl-[acp] + NADPH + H+ (R04967, EC 1.3.1.10). Catalysed by enoyl-[acyl-carrier protein] reductase I: fabI.
- Tetradecanoyl-[acp] + Malonyl-[acyl-carrier protein] <=> 3-Oxohexadecanoyl-[acp]. Tetradecanoyl-[acp] + Malonyl-[acyl-carrier protein] <=> 3-Oxohexadecanoyl-[acp] + CO2 + Acyl-carrier protein (R04968, EC 2.3.1.41). Catalysed by 3-oxoacyl-[acyl-carrier-protein] synthase I: fabB.
- (3R)-3-Hydroxypalmitoyl-[acyl-carrier protein] <=> trans-Hexadec-2-enoyl-[acp]. (3R)-3-Hydroxypalmitoyl-[acyl-carrier protein] <=> trans-Hexadec-2-enoyl-[acp] + H2O (R04544, EC 4.2.1.59). Catalysed by 3-hydroxyacyl-[acyl-carrier protein] dehydratase / trans-2-decenoyl-[acyl-carrier protein] isomerase: fabA.
- trans-Hexadec-2-enoyl-[acp] <=> Hexadecanoyl-[acp]. Hexadecanoyl-[acp] + NAD+ <=> trans-Hexadec-2-enoyl-[acp] + NADH + H+ (R04969, EC 1.3.1.9). Catalysed by enoyl-[acyl-carrier protein] reductase I: fabI.
- trans-Hexadec-2-enoyl-[acp] <=> Hexadecanoyl-[acp]. Hexadecanoyl-[acp] + NADP+ <=> trans-Hexadec-2-enoyl-[acp] + NADPH + H+ (R04970, EC 1.3.1.10). Catalysed by enoyl-[acyl-carrier protein] reductase I: fabI.
- Acetyl-CoA <=> Malonyl-CoA. ATP + Acetyl-CoA + HCO3- <=> ADP + Orthophosphate + Malonyl-CoA (R00742, EC 6.4.1.2). Catalysed by acetyl-CoA carboxylase, biotin carboxylase subunit: accC (ACRPOS_003325); acetyl-CoA carboxylase carboxyl transferase subunit beta: accD (ACRPOS_008755).
- Fumarate <=> (S)-Malate. (S)-Malate <=> Fumarate + H2O (R01082, EC 4.2.1.2). Catalysed by fumarate hydratase, class II: fumC (ACRPOS_006815).
- Pyruvate <=> Phosphoenolpyruvate. ATP + Pyruvate + Orthophosphate <=> AMP + Phosphoenolpyruvate + Diphosphate (R00206, EC 2.7.9.1). Catalysed by pyruvate, orthophosphate dikinase: ppdK (ACRPOS_001650).
- Succinate <=> Succinyl-CoA. ATP + Succinate + CoA <=> ADP + Orthophosphate + Succinyl-CoA (R00405, EC 6.2.1.5). Catalysed by succinyl-CoA synthetase alpha subunit: sucD (ACRPOS_008490); succinyl-CoA synthetase beta subunit: sucC (ACRPOS_008495).
- D-Ribose 5-phosphate <=> D-Ribulose 5-phosphate (R01056, EC 5.3.1.6). Catalysed by ribose 5-phosphate isomerase A: rpiA (ACRPOS_002640).
- Hydrogenobyrinate a,c diamide <=> Cob(II)yrinate a,c diamide. Hydrogenobyrinate a,c diamide + Cobalt ion + ATP + H2O <=> Cob(II)yrinate a,c diamide + Orthophosphate + ADP + H+ (R05227, EC 6.6.1.2). Catalysed by cobaltochelatase CobT: cobT (ACRPOS_008180).

The pathway described above: Metabolic pathways - Bartonella heixiaziensis
KEGG pathway bhx01100
Class: Pathway map
